One subsystem of AGORA2 Pseudomonas aeruginosa 18A, a genome-scale metabolic model of Pseudomonas aeruginosa 18A, version 2.01: 3 reactions and 8 genes.
Reactions are grouped by the subsystem they have in other AGORA2 strains.

1. 2-dehydro-3-deoxy-6-phosphogalactonate aldolase, EC 4.1.2.21
   2-Dehydro-3-deoxy-D-galactonate 6-phosphate <-> Glyceraldehyde 3-phosphate + Pyruvate  (cytoplasm)
   Genes: PA18A_RS12420 or WP_003099587.1

2. UTP-Glucose-1-Phosphate Uridylyltransferase, EC 2.7.7.9
   D-Glucose 1-phosphate + proton + UTP <-> Diphosphate + UDPglucose  (cytoplasm)
   Genes: WP_003088639.1 or PA18A_RS17370

3. UDPglucose 4-Epimerase, EC 5.1.3.2
   UDPglucose <-> UDP-D-galactose(2-)  (cytoplasm)
   Genes: PA18A_RS32335 or PA18A_RS09800 or WP_003163315.1 or PA18A_RS07815

Genes: PA18A_RS12420, WP_003099587.1, WP_003088639.1, PA18A_RS17370, PA18A_RS32335, PA18A_RS09800, WP_003163315.1, PA18A_RS07815

Subsystem: Galactose metabolism